Metabolic pathways - Photobacterium sp. CCB-ST2H9 (part 4 of 6)
KEGG pathway phot01100
Organism: Photobacterium sp. CCB-ST2H9 (Prokaryotes > Bacteria > other Gammaproteobacteria > Photobacterium)
Projected from a reference pathway through KEGG orthologs, so not all of it need apply to this organism.
Only part of this genome's gene assignments is listed here.

PreQ1 biosynthesis, GTP => 7-Aminomethyl-7-deazaguanine (module M00988, partly present)
Step 7: 7-Carboxy-7-carbaguanine <=> 7-Cyano-7-carbaguanine. 2 ATP + Ammonia + 7-Carboxy-7-carbaguanine <=> 2 AMP + 2 Diphosphate + 7-Cyano-7-carbaguanine (R09978, EC 6.3.4.20). Catalysed by 7-cyano-7-deazaguanine synthase: queC (L4174_004730).
Step 8: 7-Cyano-7-carbaguanine <=> 7-Aminomethyl-7-carbaguanine. 7-Aminomethyl-7-carbaguanine + 2 NADP+ <=> 7-Cyano-7-carbaguanine + 2 NADPH + 2 H+ (R07605, EC 1.7.1.13). Catalysed by 7-cyano-7-deazaguanine reductase: queF (L4174_003115).

Pantothenate biosynthesis, valine/L-aspartate => pantothenate (module M00119, partly present)
Step 1: L-Valine <=> 3-Methyl-2-oxobutanoic acid. Reaction R01214 (L4174_016365), as in step 5 of module M00019.
Step 2: 3-Methyl-2-oxobutanoic acid <=> 2-Dehydropantoate. 5,10-Methylenetetrahydrofolate + 3-Methyl-2-oxobutanoic acid + H2O <=> Tetrahydrofolate + 2-Dehydropantoate (R01226, EC 2.1.2.11). Catalysed by 3-methyl-2-oxobutanoate hydroxymethyltransferase: panB (L4174_002225).
Step 3: 2-Dehydropantoate <=> (R)-Pantoate. (R)-Pantoate + NADP+ <=> 2-Dehydropantoate + NADPH + H+ (R02472, EC 1.1.1.169). Catalysed by 2-dehydropantoate 2-reductase: panE (L4174_003945).
Step 4: New starting compound: L-Aspartate <=> beta-Alanine. L-Aspartate <=> beta-Alanine + CO2 (R00489, EC 4.1.1.11). Catalysed by aspartate 1-decarboxylase: panP (L4174_007495).
Step 5: (R)-Pantoate + beta-Alanine <=> Pantothenate. ATP + (R)-Pantoate + beta-Alanine <=> AMP + Diphosphate + Pantothenate (R02473, EC 6.3.2.1). Catalysed by pantoate--beta-alanine ligase: panC (L4174_002220).

NAD biosynthesis, tryptophan => quinolinate => NAD (module M00912, partly present)
Step 1: L-Tryptophan <=> L-Formylkynurenine. L-Tryptophan + Oxygen <=> L-Formylkynurenine (R00678, EC 1.13.11.11). Catalysed by tryptophan 2,3-dioxygenase: kynA (L4174_009045).
Step 2: L-Formylkynurenine <=> L-Kynurenine. L-Formylkynurenine + H2O <=> Formate + L-Kynurenine (R01959, EC 3.5.1.9). Catalysed by arylformamidase: kynB (L4174_009040).
Step 3: L-Kynurenine <=> 3-Hydroxy-L-kynurenine. Reaction R01960.
Step 4: 3-Hydroxy-L-kynurenine <=> 3-Hydroxyanthranilate. 3-Hydroxy-L-kynurenine + H2O <=> 3-Hydroxyanthranilate + L-Alanine (R02668, EC 3.7.1.3). Catalysed by kynureninase: kynU (L4174_009035).
Step 5: 3-Hydroxyanthranilate <=> 2-Amino-3-carboxymuconate semialdehyde. Reaction R02665.
Step 6: 2-Amino-3-carboxymuconate semialdehyde <=> Quinolinate. Quinolinate + H2O <=> 2-Amino-3-carboxymuconate semialdehyde (R04293). Non-enzymatic.
Step 7: Quinolinate <=> Nicotinate D-ribonucleotide. Nicotinate D-ribonucleotide + Diphosphate + CO2 <=> Quinolinate + 5-Phospho-alpha-D-ribose 1-diphosphate (R03348, EC 2.4.2.19). Catalysed by nicotinate-nucleotide pyrophosphorylase (carboxylating): nadC (L4174_002115).
Step 8: Nicotinate D-ribonucleotide <=> Deamino-NAD+. Reaction R03005.
Step 9: Deamino-NAD+ <=> NAD+. ATP + Deamino-NAD+ + Ammonia <=> AMP + Diphosphate + NAD+ (R00189, EC 6.3.1.5). Catalysed by NAD+ synthase: nadE (L4174_019010).

NAD biosynthesis, aspartate => quinolinate => NAD (module M00115, partly present)
Step 1: L-Aspartate <=> Iminoaspartate. L-Aspartate + Oxygen <=> Iminoaspartate + Hydrogen peroxide (R00481, EC 1.4.3.16). Catalysed by L-aspartate oxidase: nadB (L4174_002610).
Step 2: Iminoaspartate <=> Quinolinate. Quinolinate + 2 H2O + Orthophosphate <=> Iminoaspartate + Glycerone phosphate (R04292, EC 2.5.1.72). Catalysed by quinolinate synthase: nadA (L4174_010805).
Step 3: Quinolinate <=> Nicotinate D-ribonucleotide. Reaction R03348 (nadC), as in step 7 of module M00912.
Step 4: Nicotinate D-ribonucleotide <=> Deamino-NAD+. Reaction R03005.
Step 5: Deamino-NAD+ <=> NAD+. Reaction R00189 (nadE), as in step 9 of module M00912.

Molybdenum cofactor biosynthesis, GTP => molybdenum cofactor (module M00880, partly present)
Step 1: GTP <=> (8S)-3',8-Cyclo-7,8-dihydroguanosine 5'-triphosphate. GTP + S-Adenosyl-L-methionine + Reduced acceptor <=> (8S)-3',8-Cyclo-7,8-dihydroguanosine 5'-triphosphate + 5'-Deoxyadenosine + L-Methionine + Acceptor (R09394, EC 4.1.99.22). Catalysed by GTP 3',8-cyclase: moaA (L4174_005915), moaA (L4174_011555).
Step 2: (8S)-3',8-Cyclo-7,8-dihydroguanosine 5'-triphosphate <=> Precursor Z. (8S)-3',8-Cyclo-7,8-dihydroguanosine 5'-triphosphate + H2O <=> Precursor Z + Diphosphate (R11372, EC 4.6.1.17). Catalysed by cyclic pyranopterin monophosphate synthase: moaC (L4174_011550).
Step 3: Precursor Z <=> Molybdopterin. Precursor Z + 2 Thiocarboxy-[sulfur-carrier protein] <=> Molybdopterin + 2 Sulfur-carrier protein (R09395, EC 2.8.1.12). Catalysed by molybdopterin synthase catalytic subunit: moaE (L4174_005930), moaE (L4174_011540).
Step 4: Molybdopterin <=> Adenylated molybdopterin. ATP + Molybdopterin <=> Diphosphate + Adenylated molybdopterin (R09726, EC 2.7.7.75). Catalysed by molybdopterin adenylyltransferase: moaB (L4174_005920); molybdopterin adenylyltransferase: mog (L4174_020980).
Step 5: Adenylated molybdopterin <=> Molybdoenzyme molybdenum cofactor. Reaction R09735.

Pyrimidine deoxyribonucleotide biosynthesis, UDP => dTTP (module M00938, partly present)
Step 1: UDP <=> dUDP. Reaction R02018 (nrdA, nrdB), as in step 7 of module M00053.
Step 2: dUDP <=> dUTP. Reaction R02331 (ndk), as in step 8 of module M00053.
Step 3: dUTP <=> dUMP. Reaction R02100.
Step 4: dUMP <=> dTMP. Reaction R02101 or R06613.
Step 5: dTMP <=> dTDP. ATP + dTMP <=> ADP + dTDP (R02094, EC 2.7.4.9). Catalysed by dTMP kinase: tmk (L4174_011220).
Step 6: dTDP <=> dTTP. ATP + dTDP <=> ADP + dTTP (R02093, EC 2.7.4.6). Catalysed by nucleoside-diphosphate kinase: ndk.

Adenine ribonucleotide degradation, AMP => Urate (module M00958, partly present)
Step 1: AMP <=> IMP. Reaction R00181.
Step 2: IMP <=> Inosine. IMP + H2O <=> Inosine + Orthophosphate (R01126, EC 3.1.3.5). Catalysed by 5'/3'-nucleotidase: surE (L4174_002720); 5'-nucleotidase / UDP-sugar diphosphatase: ushA (L4174_003805).
Step 3: From the substrate of step 1: AMP <=> Adenosine. AMP + H2O <=> Adenosine + Orthophosphate (R00183, EC 3.1.3.5). Catalysed by 5'/3'-nucleotidase: surE; 5'-nucleotidase / UDP-sugar diphosphatase: ushA.
Step 4: Adenosine <=> Inosine. Adenosine + H2O <=> Inosine + Ammonia (R01560, EC 3.5.4.4). Catalysed by adenosine deaminase: add (L4174_015895); purine-nucleoside/S-methyl-5'-thioadenosine phosphorylase / adenosine deaminase: pgeF (L4174_002945).
Step 5: Inosine <=> Hypoxanthine. Inosine + Orthophosphate <=> Hypoxanthine + alpha-D-Ribose 1-phosphate (R01863, EC 2.4.2.1). Catalysed by purine-nucleoside phosphorylase: xapA (L4174_006095); purine-nucleoside phosphorylase: deoD (L4174_013010), deoD (L4174_021710); purine-nucleoside/S-methyl-5'-thioadenosine phosphorylase / adenosine deaminase: pgeF.
Step 6: Hypoxanthine <=> Xanthine. Reaction R01768 or R01769.
Step 7: Xanthine <=> Urate. Reaction R02103 or R02107.

Ornithine biosynthesis, glutamate => ornithine (module M00028, partly present)
Step 1: L-Glutamate <=> N-Acetyl-L-glutamate. Acetyl-CoA + L-Glutamate <=> CoA + N-Acetyl-L-glutamate (R00259, EC 2.3.1.1). Catalysed by argininosuccinate lyase / amino-acid N-acetyltransferase: argH (L4174_001200); amino-acid N-acetyltransferase: argA (L4174_003040).
Step 2: N-Acetyl-L-glutamate <=> N-Acetyl-L-glutamate 5-phosphate. ATP + N-Acetyl-L-glutamate <=> ADP + N-Acetyl-L-glutamate 5-phosphate (R02649, EC 2.7.2.8). Catalysed by acetylglutamate kinase: argB (L4174_001190).
Step 3: N-Acetyl-L-glutamate 5-phosphate <=> N-Acetyl-L-glutamate 5-semialdehyde. N-Acetyl-L-glutamate 5-semialdehyde + Orthophosphate + NADP+ <=> N-Acetyl-L-glutamate 5-phosphate + NADPH + H+ (R03443, EC 1.2.1.38). Catalysed by N-acetyl-gamma-glutamyl-phosphate reductase: argC (L4174_001185).
Step 4: N-Acetyl-L-glutamate 5-semialdehyde <=> N-Acetylornithine. Reaction R02283.
Step 5: N-Acetylornithine <=> L-Ornithine. Reaction R00669 or R02282.

Isoleucine biosynthesis, pyruvate => 2-oxobutanoate (module M00535, partly present)
Step 1: Pyruvate <=> (R)-2-Methylmalate. Reaction R07399.
Step 2: (R)-2-Methylmalate <=> 2-Methylmaleate. (R)-2-Methylmalate <=> 2-Methylmaleate + H2O (R03896, EC 4.2.1.35). Catalysed by 3-isopropylmalate/(R)-2-methylmalate dehydratase large subunit: leuC; 3-isopropylmalate/(R)-2-methylmalate dehydratase small subunit: leuD.
Step 3: 2-Methylmaleate <=> D-erythro-3-Methylmalate. 2-Methylmaleate + H2O <=> D-erythro-3-Methylmalate (R03898, EC 4.2.1.35). Catalysed by 3-isopropylmalate/(R)-2-methylmalate dehydratase large subunit: leuC; 3-isopropylmalate/(R)-2-methylmalate dehydratase small subunit: leuD.
Step 4: D-erythro-3-Methylmalate <=> 2-Oxobutanoate. 2-Oxobutanoate + CO2 + NADH + H+ <=> D-erythro-3-Methylmalate + NAD+ (R00994, EC 1.1.1.85). Catalysed by 3-isopropylmalate dehydrogenase: leuB.

Dissimilatory nitrate reduction, nitrate => ammonia (module M00530, partly present)
Step 1: Nitrate <=> Nitrite. Nitrite + Acceptor + H2O <=> Nitrate + Reduced acceptor (R00798, EC 1.7.99.-). Catalysed by assimilatory nitrate reductase catalytic subunit: L4174_021855; nitrate reductase (cytochrome): napA (L4174_004115). Alternatively: 2 Ferrocytochrome + Nitrate <=> 2 Ferricytochrome + Nitrite + H2O (R03071, EC 1.9.6.1). Catalysed by nitrate reductase (cytochrome): napA.
Step 2: Nitrite <=> Ammonia. Ammonia + 3 NAD+ + 2 H2O <=> Nitrite + 3 NADH + 3 H+ (R00787, EC 1.7.1.15). Catalysed by nitrite reductase (NADH) large subunit: nirB (L4174_021825); nitrite reductase (NADH) small subunit: nirD (L4174_021820).

Fatty acid biosynthesis, initiation (module M00082, partly present)
Step 1: Acetyl-CoA <=> Malonyl-CoA. ATP + Acetyl-CoA + HCO3- <=> ADP + Orthophosphate + Malonyl-CoA (R00742, EC 6.4.1.2). Catalysed by acetyl-CoA carboxylase, biotin carboxylase subunit: accC (L4174_015405); acetyl-CoA carboxylase carboxyl transferase subunit alpha: accA (L4174_003260); acetyl-CoA carboxylase carboxyl transferase subunit beta: accD (L4174_011975); acetyl-CoA carboxylase biotin carboxyl carrier protein: accB (L4174_015400).
Step 2: Malonyl-CoA <=> Malonyl-[acyl-carrier protein]. Malonyl-CoA + Acyl-carrier protein <=> CoA + Malonyl-[acyl-carrier protein] (R01626, EC 2.3.1.39). Catalysed by [acyl-carrier-protein] S-malonyltransferase: fabD (L4174_011250).
Step 3: From the substrate of step 1: Acetyl-CoA <=> Acetyl-[acyl-carrier protein]. Reaction R01624.
Step 4: Acetyl-[acyl-carrier protein] + Malonyl-[acyl-carrier protein] <=> Acetoacetyl-[acp]. Reaction R04355 (fabB, fabF), as in step 1 of module M00083.

Cysteine biosynthesis, methionine => cysteine (module M00609, partly present)
Step 1: L-Methionine <=> S-Adenosyl-L-methionine. Orthophosphate + Diphosphate + S-Adenosyl-L-methionine <=> ATP + L-Methionine + H2O (R00177, EC 2.5.1.6). Catalysed by S-adenosylmethionine synthetase: metK (L4174_002490).
Step 2: S-Adenosyl-L-methionine <=> S-Adenosyl-L-homocysteine. Reaction R10404.
Step 3: S-Adenosyl-L-homocysteine <=> S-Ribosyl-L-homocysteine. S-Adenosyl-L-homocysteine + H2O <=> S-Ribosyl-L-homocysteine + Adenine (R00194, EC 3.2.2.9). Catalysed by adenosylhomocysteine nucleosidase: mtnN (L4174_013555).
Step 4: S-Ribosyl-L-homocysteine <=> L-Homocysteine. S-Ribosyl-L-homocysteine <=> (S)-4,5-Dihydroxypentane-2,3-dione + L-Homocysteine (R01291, EC 4.4.1.21). Catalysed by S-ribosylhomocysteine lyase: luxS (L4174_002855).
Step 5: L-Homocysteine <=> L-Cystathionine. Reaction R10305.
Step 6: L-Cystathionine <=> L-Cysteine. Reaction R01001.

Arginine succinyltransferase pathway, arginine => glutamate (module M00879, partly present)
Step 1: L-Arginine <=> N2-Succinyl-L-arginine. Succinyl-CoA + L-Arginine <=> CoA + N2-Succinyl-L-arginine (R00832, EC 2.3.1.109). Catalysed by arginine N-succinyltransferase: astA (L4174_001305).
Step 2: N2-Succinyl-L-arginine <=> N2-Succinyl-L-ornithine. N2-Succinyl-L-arginine + 2 H2O <=> N2-Succinyl-L-ornithine + CO2 + 2 Ammonia (R04189, EC 3.5.3.23). Catalysed by succinylarginine dihydrolase: astB (L4174_020755).
Step 3: N2-Succinyl-L-ornithine <=> N-Succinyl-L-glutamate 5-semialdehyde. Reaction R04217.
Step 4: N-Succinyl-L-glutamate 5-semialdehyde <=> N-Succinyl-L-glutamate. N-Succinyl-L-glutamate 5-semialdehyde + NAD+ + H2O <=> N-Succinyl-L-glutamate + NADH + H+ (R05049, EC 1.2.1.71). Catalysed by succinylglutamic semialdehyde dehydrogenase: astD (L4174_001310).
Step 5: N-Succinyl-L-glutamate <=> L-Glutamate. Reaction R00411.

Guanine ribonucleotide degradation, GMP => Urate (module M00959, partly present)
Step 1: GMP <=> Guanosine. GMP + H2O <=> Guanosine + Orthophosphate (R01227, EC 3.1.3.5). Catalysed by 5'/3'-nucleotidase: surE; 5'-nucleotidase / UDP-sugar diphosphatase: ushA.
Step 2: Guanosine <=> Guanine. Guanosine + Orthophosphate <=> Guanine + alpha-D-Ribose 1-phosphate (R02147, EC 2.4.2.1). Catalysed by purine-nucleoside phosphorylase: xapA; purine-nucleoside phosphorylase: deoD; purine-nucleoside/S-methyl-5'-thioadenosine phosphorylase / adenosine deaminase: pgeF.
Step 3: Guanine <=> Xanthine. Guanine + H2O <=> Xanthine + Ammonia (R01676, EC 3.5.4.3). Catalysed by guanine deaminase: guaD (L4174_006700).
Step 4: Xanthine <=> Urate. Reaction R02103 or R02107.

Thiamine salvage pathway, HMP/HET => TMP (module M00899, partly present)
Step 1: 5-(2-Hydroxyethyl)-4-methylthiazole <=> 4-Methyl-5-(2-phosphooxyethyl)thiazole. Reaction R04448.
Step 2: New starting compound: 4-Amino-5-hydroxymethyl-2-methylpyrimidine <=> 4-Amino-2-methyl-5-(phosphooxymethyl)pyrimidine. ATP + 4-Amino-5-hydroxymethyl-2-methylpyrimidine <=> ADP + 4-Amino-2-methyl-5-(phosphooxymethyl)pyrimidine (R03471, EC 2.7.1.49). Catalysed by hydroxymethylpyrimidine/phosphomethylpyrimidine kinase: thiD.
Step 3: 4-Amino-2-methyl-5-(phosphooxymethyl)pyrimidine <=> 4-Amino-5-hydroxymethyl-2-methylpyrimidine diphosphate. Reaction R04509 (thiD), as in step 7 of module M00127.
Step 4: 4-Amino-5-hydroxymethyl-2-methylpyrimidine diphosphate + 4-Methyl-5-(2-phosphooxyethyl)thiazole <=> Thiamin monophosphate. 4-Amino-5-hydroxymethyl-2-methylpyrimidine diphosphate + 4-Methyl-5-(2-phosphooxyethyl)thiazole <=> Diphosphate + Thiamin monophosphate (R03223, EC 2.5.1.3). Catalysed by thiamine-phosphate pyrophosphorylase: thiE.

Serine biosynthesis, glycerate-3P => serine (module M00020, partly present)
Step 1: 3-Phospho-D-glycerate <=> 3-Phosphonooxypyruvate. Reaction R01513.
Step 2: 3-Phosphonooxypyruvate <=> O-Phospho-L-serine. O-Phospho-L-serine + 2-Oxoglutarate <=> 3-Phosphonooxypyruvate + L-Glutamate (R04173, EC 2.6.1.52). Catalysed by phosphoserine aminotransferase: serC.
Step 3: O-Phospho-L-serine <=> L-Serine. O-Phospho-L-serine + H2O <=> L-Serine + Orthophosphate (R00582, EC 3.1.3.3). Catalysed by phosphoserine phosphatase: serB (L4174_013000); phosphoserine / homoserine phosphotransferase: thrH.

C4-dicarboxylic acid cycle, NADP - malic enzyme type (module M00172, partly present)
Step 1: Phosphoenolpyruvate <=> Oxaloacetate. Orthophosphate + Oxaloacetate <=> H2O + Phosphoenolpyruvate + CO2 (R00345, EC 4.1.1.31). Catalysed by phosphoenolpyruvate carboxylase: ppc (L4174_001180).
Step 2: Oxaloacetate <=> (S)-Malate. Reaction R00343.
Step 3: (S)-Malate <=> Pyruvate + CO2. (S)-Malate + NADP+ <=> Pyruvate + CO2 + NADPH + H+ (R00216, EC 1.1.1.40). Catalysed by malate dehydrogenase (oxaloacetate-decarboxylating)(NADP+): L4174_001150.
Step 4: Pyruvate <=> Phosphoenolpyruvate. Reaction R00206.

UDP-Glc biosynthesis, Glc => UDP-Glc (module M00549, partly present)
Step 1: alpha-D-Glucose <=> alpha-D-Glucose 6-phosphate. Reaction R01786 or R02189.
Step 2: alpha-D-Glucose 6-phosphate <=> D-Glucose 1-phosphate. D-Glucose 1-phosphate <=> alpha-D-Glucose 6-phosphate (R00959, EC 5.4.2.2). Catalysed by phosphoglucomutase: pgm.
Step 3: D-Glucose 1-phosphate <=> UDP-glucose. UTP + D-Glucose 1-phosphate <=> Diphosphate + UDP-glucose (R00289, EC 2.7.7.9). Catalysed by UTP--glucose-1-phosphate uridylyltransferase: galU (L4174_011930), galU (L4174_012050).

Arginine biosynthesis, ornithine => arginine (module M00844, partly present)
Step 1: Carbamoyl phosphate + L-Ornithine <=> L-Citrulline. Carbamoyl phosphate + L-Ornithine <=> Orthophosphate + L-Citrulline (R01398, EC 2.1.3.3). Catalysed by ornithine carbamoyltransferase: argF (L4174_013860).
Step 2: L-Citrulline + L-Aspartate <=> N-(L-Arginino)succinate. Reaction R01954.
Step 3: N-(L-Arginino)succinate <=> L-Arginine + Fumarate. N-(L-Arginino)succinate <=> Fumarate + L-Arginine (R01086, EC 4.3.2.1). Catalysed by argininosuccinate lyase / amino-acid N-acetyltransferase: argH.

dTDP-L-Rha biosynthesis, Glc-1P => dTDP-L-Rha (module M00793, partly present)
Step 1: D-Glucose 1-phosphate <=> dTDP-glucose. dTTP + D-Glucose 1-phosphate <=> Diphosphate + dTDP-glucose (R02328, EC 2.7.7.24). Catalysed by glucose-1-phosphate thymidylyltransferase: rfbA (L4174_012110).
Step 2: dTDP-glucose <=> dTDP-4-oxo-6-deoxy-D-glucose. dTDP-glucose <=> dTDP-4-oxo-6-deoxy-D-glucose + H2O (R06513, EC 4.2.1.46). Catalysed by dTDP-glucose 4,6-dehydratase: rfbB (L4174_012115).
Step 3: dTDP-4-oxo-6-deoxy-D-glucose <=> dTDP-4-dehydro-beta-L-rhamnose. Reaction R06514.
Step 4: dTDP-4-dehydro-beta-L-rhamnose <=> dTDP-L-rhamnose. Reaction R02777.

GDP-DDmanHep biosynthesis, sedoheptulose-7P => GDP-DDmanHep (module M01028, partly present)
Step 1: Sedoheptulose 7-phosphate <=> D-glycero-alpha-D-manno-Heptose 7-phosphate (R09769, EC 5.3.1.28). Catalysed by D-sedoheptulose 7-phosphate isomerase: lpcA.
Step 2: D-glycero-alpha-D-manno-Heptose 7-phosphate <=> D-glycero-alpha-D-manno-Heptose 1,7-bisphosphate. Reaction R09770.
Step 3: D-glycero-alpha-D-manno-Heptose 1,7-bisphosphate <=> D-glycero-alpha-D-manno-Heptose 1-phosphate. D-glycero-alpha-D-manno-Heptose 1,7-bisphosphate + H2O <=> D-glycero-alpha-D-manno-Heptose 1-phosphate + Orthophosphate (R09771, EC 3.1.3.83). Catalysed by D-glycero-D-manno-heptose 1,7-bisphosphate phosphatase: gmhB.
Step 4: D-glycero-alpha-D-manno-Heptose 1-phosphate <=> GDP-D-glycero-alpha-D-manno-heptose. Reaction R09772.

Further reactions
- 3-Hydroxypropionyl-CoA <=> Propenoyl-CoA. 3-Hydroxypropionyl-CoA <=> Propenoyl-CoA + H2O (R03045, EC 4.2.1.17). Catalysed by 3-hydroxyacyl-CoA dehydrogenase / enoyl-CoA hydratase / 3-hydroxybutyryl-CoA epimerase: fadJ; 3-hydroxyacyl-CoA dehydrogenase / enoyl-CoA hydratase / 3-hydroxybutyryl-CoA epimerase / enoyl-CoA isomerase: fadB.
- Acetaldehyde <=> Acetyl-CoA. Acetaldehyde + CoA + NAD+ <=> Acetyl-CoA + NADH + H+ (R00228, EC 1.2.1.10). Catalysed by acetaldehyde dehydrogenase / alcohol dehydrogenase: adhE (L4174_010940).
- 3-Oxo-OPC8-CoA <=> OPC6-CoA. OPC6-CoA + Acetyl-CoA <=> CoA + 3-Oxo-OPC8-CoA (R07891, EC 2.3.1.16). Catalysed by acetyl-CoA acyltransferase: fadA, fadI.
- 3-Oxo-OPC6-CoA <=> OPC4-CoA. OPC4-CoA + Acetyl-CoA <=> CoA + 3-Oxo-OPC6-CoA (R07895, EC 2.3.1.16). Catalysed by acetyl-CoA acyltransferase: fadA, fadI.
- 3-Oxo-OPC4-CoA <=> (+)-7-Isojasmonic acid CoA. (+)-7-Isojasmonic acid CoA + Acetyl-CoA <=> CoA + 3-Oxo-OPC4-CoA (R07899, EC 2.3.1.16). Catalysed by acetyl-CoA acyltransferase: fadA, fadI.
- Succinate <=> Succinyl-CoA. ATP + Succinate + CoA <=> ADP + Orthophosphate + Succinyl-CoA (R00405, EC 6.2.1.5). Catalysed by succinyl-CoA synthetase alpha subunit: sucD (L4174_005335); succinyl-CoA synthetase beta subunit: sucC (L4174_005330).
- 2-Oxoglutarate <=> L-Glutamate. L-Glutamate + NADP+ + H2O <=> 2-Oxoglutarate + Ammonia + NADPH + H+ (R00248, EC 1.4.1.13). Catalysed by glutamate synthase (NADPH) large chain: gltB (L4174_013535), gltB (L4174_013545).
- D-Erythrose 4-phosphate + Glycerone phosphate <=> Sedoheptulose 1,7-bisphosphate. Sedoheptulose 1,7-bisphosphate <=> Glycerone phosphate + D-Erythrose 4-phosphate (R01829, EC 4.1.2.13). Catalysed by fructose-bisphosphate aldolase, class II: fbaA.
- 5'-Methylthioadenosine <=> 5-Methylthio-D-ribose. 5'-Methylthioadenosine + H2O <=> Adenine + 5-Methylthio-D-ribose (R01401, EC 3.2.2.9). Catalysed by adenosylhomocysteine nucleosidase: mtnN.
- 5'-Methylthioadenosine <=> S-Methyl-5-thio-D-ribose 1-phosphate. 5'-Methylthioadenosine + Orthophosphate <=> Adenine + S-Methyl-5-thio-D-ribose 1-phosphate (R01402, EC 2.4.2.28). Catalysed by purine-nucleoside/S-methyl-5'-thioadenosine phosphorylase / adenosine deaminase: pgeF.
- Chorismate <=> 2-Amino-2-deoxyisochorismate. 2-Amino-2-deoxyisochorismate + L-Glutamate <=> Chorismate + L-Glutamine (R08956, EC 2.6.1.86). Catalysed by 2-amino-4-deoxychorismate synthase: L4174_007380.
- 5-Aminopentanoate <=> 5-Oxopentanoate. 5-Aminopentanoate + 2-Oxoglutarate <=> 5-Oxopentanoate + L-Glutamate (R02274, EC 2.6.1.48). Catalysed by 4-aminobutyrate aminotransferase / (S)-3-amino-2-methylpropionate transaminase / 5-aminovalerate transaminase: gabT (L4174_019255).
- (S)-2-Hydroxyglutarate <=> 2-Oxoglutarate. (S)-2-Hydroxyglutarate + Quinone <=> 2-Oxoglutarate + Hydroquinone (R12217, EC 1.1.5.13). Catalysed by (S)-2-hydroxyglutarate dehydrogenase: lhgO (L4174_021375).
- L-Lysine <=> D-Lysine (R00460, EC 5.1.1.10). Catalysed by amino-acid racemase: L4174_009575; amino-acid racemase: alr (L4174_015285).
- L-Serine <=> Hydroxypyruvate. L-Serine + Glyoxylate <=> Hydroxypyruvate + Glycine (R00588, EC 2.6.1.45). Catalysed by alanine-glyoxylate transaminase / serine-glyoxylate transaminase / serine-pyruvate transaminase: L4174_001645.
- D-Glycerate <=> 2-Phospho-D-glycerate. D-Glycerate + ATP <=> 2-Phospho-D-glycerate + ADP (R08572, EC 2.7.1.165). Catalysed by glycerate 2-kinase: L4174_002160.
- 2-Phosphoglycolate <=> Glycolate. 2-Phosphoglycolate + H2O <=> Glycolate + Orthophosphate (R01334, EC 3.1.3.18). Catalysed by phosphoglycolate phosphatase: L4174_001280.
- Glyoxylate + L-Glutamate <=> 2-Oxoglutarate + Glycine. Glycine + 2-Oxoglutarate <=> Glyoxylate + L-Glutamate (R00372, EC 2.6.1.44). Catalysed by alanine-glyoxylate transaminase / serine-glyoxylate transaminase / serine-pyruvate transaminase: L4174_001645.
- Glyoxylate <=> Glycine. L-Alanine + Glyoxylate <=> Pyruvate + Glycine (R00369, EC 2.6.1.44). Catalysed by alanine-glyoxylate transaminase / serine-glyoxylate transaminase / serine-pyruvate transaminase: L4174_001645.
- Uridine <=> alpha-D-Ribose 1-phosphate. Uridine + Orthophosphate <=> Uracil + alpha-D-Ribose 1-phosphate (R01876, EC 2.4.2.3). Catalysed by uridine phosphorylase: udp (L4174_005475).
- 5-Carboxy-2-pentenoyl-CoA <=> (3S)-3-Hydroxyadipyl-CoA. 5-Carboxy-2-pentenoyl-CoA + H2O <=> (3S)-3-Hydroxyadipyl-CoA (R06942, EC 4.2.1.17). Catalysed by 3-hydroxyacyl-CoA dehydrogenase / enoyl-CoA hydratase / 3-hydroxybutyryl-CoA epimerase: fadJ; 3-hydroxyacyl-CoA dehydrogenase / enoyl-CoA hydratase / 3-hydroxybutyryl-CoA epimerase / enoyl-CoA isomerase: fadB.
- (3S)-3-Hydroxyadipyl-CoA <=> 3-Oxoadipyl-CoA. (3S)-3-Hydroxyadipyl-CoA + NAD+ <=> 3-Oxoadipyl-CoA + NADH + H+ (R06941, EC 1.1.1.35). Catalysed by 3-hydroxyacyl-CoA dehydrogenase / enoyl-CoA hydratase / 3-hydroxybutyryl-CoA epimerase: fadJ; 3-hydroxyacyl-CoA dehydrogenase / enoyl-CoA hydratase / 3-hydroxybutyryl-CoA epimerase / enoyl-CoA isomerase: fadB.
- 3-Oxoadipyl-CoA <=> Succinyl-CoA. Succinyl-CoA + Acetyl-CoA <=> CoA + 3-Oxoadipyl-CoA (R00829, EC 2.3.1.16). Catalysed by acetyl-CoA acyltransferase: fadA, fadI.
- Coproporphyrin III <=> Fe-coproporphyrin III. Fe-coproporphyrin III + 2 H+ <=> Coproporphyrin III + Fe2+ (R11329, EC 4.99.1.9). Catalysed by protoporphyrin/coproporphyrin ferrochelatase: hemH.
- D-Mannose 6-phosphate <=> D-Mannose 1-phosphate (R01818, EC 5.4.2.8). Catalysed by phosphomannomutase: L4174_012025.
- Coenzyme M 7-mercaptoheptanoylthreonine-phosphate heterodisulfide <=> Coenzyme B + Coenzyme M. Coenzyme B + Coenzyme M + 2 Reduced ferredoxin + 2 CO2 + 2 H+ <=> Coenzyme M 7-mercaptoheptanoylthreonine-phosphate heterodisulfide + 2 Oxidized ferredoxin + 2 Formate (R11944, EC 1.8.98.6). Catalysed by formate dehydrogenase (coenzyme F420) alpha subunit: fdhF (L4174_007680).
- Anthraniloyl-CoA <=> 2-Methylquinolin-4-ol. Anthraniloyl-CoA + 2 Malonyl-CoA <=> 2-Methylquinolin-4-ol + 3 CO2 + 3 CoA (R12049, EC 2.3.1.-). Catalysed by acyl carrier protein: acpP (L4174_011240).
- Indoleglycerol phosphate <=> Indole. Indoleglycerol phosphate <=> Indole + D-Glyceraldehyde 3-phosphate (R02340, EC 4.2.1.20). Catalysed by tryptophan synthase alpha chain: trpA (L4174_010660).
- Acetyl phosphate <=> Acetyl-CoA. Acetyl-CoA + Orthophosphate <=> CoA + Acetyl phosphate (R00230, EC 2.3.1.8). Catalysed by phosphate acetyltransferase: pta (L4174_003895).
- Acetate <=> Acetyl-CoA. ATP + Acetate + CoA <=> AMP + Diphosphate + Acetyl-CoA (R00235, EC 6.2.1.1). Catalysed by acetyl-CoA synthetase: acsA (L4174_007725), acs (L4174_015390).
- 10-Formyltetrahydrofolate <=> 5,10-Methenyltetrahydrofolate. 5,10-Methenyltetrahydrofolate + H2O <=> 10-Formyltetrahydrofolate + H+ (R01655, EC 3.5.4.9). Catalysed by methylenetetrahydrofolate dehydrogenase (NADP+) / methenyltetrahydrofolate cyclohydrolase: folD (L4174_011925).
- 5,10-Methenyltetrahydrofolate <=> 5,10-Methylenetetrahydrofolate. 5,10-Methylenetetrahydrofolate + NADP+ <=> 5,10-Methenyltetrahydrofolate + NADPH (R01220, EC 1.5.1.5). Catalysed by methylenetetrahydrofolate dehydrogenase (NADP+) / methenyltetrahydrofolate cyclohydrolase: folD.
- 5,10-Methylenetetrahydrofolate <=> 5-Methyltetrahydrofolate. 5-Methyltetrahydrofolate + NAD+ <=> 5,10-Methylenetetrahydrofolate + NADH + H+ (R07168, EC 1.5.1.54). Catalysed by methylenetetrahydrofolate reductase (NADH): metF (L4174_001170).
- Thiamin monophosphate <=> Thiamine. Thiamin monophosphate + H2O <=> Thiamine + Orthophosphate (R02135, EC 3.1.3.100). Catalysed by ribosome biogenesis GTPase / thiamine phosphate phosphatase: rsgA (L4174_000855), rsgA (L4174_008470), rsgA (L4174_015210).
- 5-Hydroxyisourate <=> 5-Hydroxy-2-oxo-4-ureido-2,5-dihydro-1H-imidazole-5-carboxylate. 5-Hydroxyisourate + H2O <=> 5-Hydroxy-2-oxo-4-ureido-2,5-dihydro-1H-imidazole-5-carboxylate (R06601, EC 3.5.2.17). Catalysed by 5-hydroxyisourate hydrolase: uraH (L4174_006660).
- 5-Hydroxy-2-oxo-4-ureido-2,5-dihydro-1H-imidazole-5-carboxylate <=> (S)-Allantoin. 5-Hydroxy-2-oxo-4-ureido-2,5-dihydro-1H-imidazole-5-carboxylate <=> (S)-Allantoin + CO2 (R06604, EC 4.1.1.97). Catalysed by 2-oxo-4-hydroxy-4-carboxy-5-ureidoimidazoline decarboxylase: uraD (L4174_006670).
- (S)-Allantoin <=> Allantoate. (S)-Allantoin + H2O <=> Allantoate (R02425, EC 3.5.2.5). Catalysed by allantoinase: puuE (L4174_006665).
- Amylose <=> Starch (R02110, EC 2.4.1.18). Catalysed by 1,4-alpha-glucan branching enzyme: glgB (L4174_018325).
- L-Threonine <=> 2-Oxobutanoate. L-Threonine <=> 2-Oxobutanoate + Ammonia (R00996, EC 4.3.1.19). Catalysed by threonine dehydratase: ilvA (L4174_016375).
- (Gal)1 (GlcNAc)2 (S)1 <=> (Gal)1 (GlcNAc)1 (S)1. G13074 + H2O <=> G01391 + N-Acetyl-D-glucosamine (R07809, EC 3.2.1.52). Catalysed by hexosaminidase: L4174_013665.
- (Gal)1 (GlcNAc)2 (S)2 <=> (Gal)1 (GlcNAc)1 (S)1. G13073 + H2O <=> G01391 + N-Acetyl-D-glucosamine 6-sulfate (R07810, EC 3.2.1.52). Catalysed by hexosaminidase: L4174_013665.
- Indoleglycerol phosphate <=> L-Tryptophan. L-Serine + Indoleglycerol phosphate <=> L-Tryptophan + D-Glyceraldehyde 3-phosphate + H2O (R02722, EC 4.2.1.20). Catalysed by tryptophan synthase alpha chain: trpA.
- (2R)-3-Sulfolactate <=> 3-Sulfopyruvate. (2R)-3-Sulfolactate + NAD+ <=> 3-Sulfopyruvate + NADH + H+ (R07136, EC 1.1.1.37). Catalysed by malate dehydrogenase: mdh.
- 4-Maleylacetoacetate <=> 4-Fumarylacetoacetate (R03181, EC 5.2.1.2). Catalysed by maleylacetoacetate isomerase: maiA (L4174_020815).
- O-Phospho-L-homoserine <=> L-Threonine. O-Phospho-L-homoserine + H2O <=> L-Threonine + Orthophosphate (R01466, EC 4.2.3.1). Catalysed by threonine synthase: thrC (L4174_013480).
- Reduced FMN <=> FMN. Reduced FMN + NAD+ <=> FMN + NADH + H+ (R05705, EC 1.5.1.41). Catalysed by NAD(P)H-flavin reductase: fre (L4174_000345).
- L-Serine <=> Pyruvate. L-Serine <=> Pyruvate + Ammonia (R00220, EC 4.3.1.19). Catalysed by threonine dehydratase: ilvA.
- 8-Amino-7-(carboxyamino)nonanoate <=> Dethiobiotin. 8-Amino-7-(carboxyamino)nonanoate + ATP <=> Dethiobiotin + ADP + Orthophosphate (R12934, EC 6.3.3.3). Catalysed by dethiobiotin synthetase: bioD.
- Decaprenol phosphate + UDP-N-acetyl-D-glucosamine <=> GlcNAc-pyrophosphoryldecaprenol. UDP-N-acetyl-D-glucosamine + Decaprenol phosphate <=> UMP + GlcNAc-pyrophosphoryldecaprenol (R12075, EC 2.7.8.35). Catalysed by UDP-GlcNAc:undecaprenyl-phosphate/decaprenyl-phosphate GlcNAc-1-phosphate transferase: wecA (L4174_012035), wecA (L4174_012045).
- S-Adenosyl-L-methionine <=> S-Adenosyl-L-homocysteine. S-Adenosyl-L-methionine + DNA cytosine <=> S-Adenosyl-L-homocysteine + 5-Methylcytosine in DNA (R04858, EC 2.1.1.37). Catalysed by DNA (cytosine-5)-methyltransferase 1: L4174_023955.
- 1D-myo-Inositol 3-phosphate <=> myo-Inositol. 1D-myo-Inositol 3-phosphate + H2O <=> myo-Inositol + Orthophosphate (R01187, EC 3.1.3.25). Catalysed by myo-inositol-1(or 4)-monophosphatase: suhB (L4174_012565).
- Putrescine <=> gamma-L-Glutamylputrescine. ATP + L-Glutamate + Putrescine <=> ADP + Orthophosphate + gamma-L-Glutamylputrescine (R07414, EC 6.3.1.11). Catalysed by gamma-glutamylputrescine synthase: L4174_019295.
- UDP-alpha-D-galactose <=> UDP-glucose. UDP-glucose <=> UDP-alpha-D-galactose (R00291, EC 5.1.3.2). Catalysed by UDP-glucose 4-epimerase: galE (L4174_018600).
- sn-Glycerol 3-phosphate <=> 1-Acyl-sn-glycerol 3-phosphate. sn-Glycerol 3-phosphate + Acyl-CoA <=> 1-Acyl-sn-glycerol 3-phosphate + CoA (R00851, EC 2.3.1.15). Catalysed by glycerol-3-phosphate O-acyltransferase: plsB (L4174_000645).
- (S)-1-Pyrroline-5-carboxylate <=> L-Proline. L-Proline + NAD+ <=> (S)-1-Pyrroline-5-carboxylate + NADH + H+ (R01248, EC 1.5.1.2). Catalysed by pyrroline-5-carboxylate reductase: proC.
- 4-Aminobutanoate <=> Succinate semialdehyde. 4-Aminobutanoate + 2-Oxoglutarate <=> Succinate semialdehyde + L-Glutamate (R01648, EC 2.6.1.19). Catalysed by 4-aminobutyrate aminotransferase / (S)-3-amino-2-methylpropionate transaminase / 5-aminovalerate transaminase: gabT.
- L-Ornithine <=> D-Ornithine (R00672, EC 5.1.1.10). Catalysed by amino-acid racemase: L4174_009575; amino-acid racemase: alr.
- L-Arogenate <=> L-Phenylalanine. L-Arogenate <=> L-Phenylalanine + H2O + CO2 (R00691, EC 4.2.1.51). Catalysed by chorismate mutase / prephenate dehydratase: pheA.
- N-Acetyl-D-glucosamine <=> N-Acetyl-D-glucosamine 6-phosphate. ATP + N-Acetyl-D-glucosamine <=> ADP + N-Acetyl-D-glucosamine 6-phosphate (R01201, EC 2.7.1.59). Catalysed by N-acetylglucosamine kinase: nagK (L4174_008555).
- Hexadecanoic acid <=> Palmitoyl-CoA. ATP + Hexadecanoic acid + CoA <=> AMP + Palmitoyl-CoA + Diphosphate (R01280, EC 6.2.1.3). Catalysed by long-chain-fatty-acid---CoA ligase: L4174_021395.
- D-Ribose 5-phosphate <=> 5-Phospho-alpha-D-ribose 1-diphosphate. ATP + D-Ribose 5-phosphate <=> AMP + 5-Phospho-alpha-D-ribose 1-diphosphate (R01049, EC 2.7.6.1). Catalysed by ribose-phosphate pyrophosphokinase: L4174_007655.
- 2-Oxoadipate <=> Glutaryl-CoA. 2-Oxoadipate + CoA + NAD+ <=> Glutaryl-CoA + CO2 + NADH + H+ (R01933, EC 1.2.1.-). Catalysed by dihydrolipoyl dehydrogenase: lpdA; 2-oxoglutarate dehydrogenase E2 component (dihydrolipoamide succinyltransferase): odhB (L4174_005325).
- Malonyl-[acyl-carrier protein] + Hexadecanoyl-[acp] <=> 3-Oxostearoyl-[acp]. Hexadecanoyl-[acp] + Malonyl-[acyl-carrier protein] <=> 3-Oxostearoyl-[acp] + Acyl-carrier protein + CO2 (R07762, EC 2.3.1.179, 2.3.1.41). Catalysed by 3-oxoacyl-[acyl-carrier-protein] synthase I: fabB; 3-oxoacyl-[acyl-carrier-protein] synthase II: fabF.
- 3-Oxostearoyl-[acp] <=> (3R)-3-Hydroxyoctadecanoyl-[acyl-carrier protein]. 3-Oxostearoyl-[acp] + NADPH + H+ <=> (3R)-3-Hydroxyoctadecanoyl-[acyl-carrier protein] + NADP+ (R07763, EC 1.1.1.100). Catalysed by 3-oxoacyl-[acyl-carrier protein] reductase: L4174_018480.
- (3R)-3-Hydroxyoctadecanoyl-[acyl-carrier protein] <=> (2E)-Octadecenoyl-[acp]. (3R)-3-Hydroxyoctadecanoyl-[acyl-carrier protein] <=> (2E)-Octadecenoyl-[acp] + H2O (R07764, EC 2.3.1.-, 4.2.1.-). Catalysed by 3-hydroxyacyl-[acyl-carrier-protein] dehydratase: fabZ.
- Retinol <=> Retinal. Retinol + NAD+ <=> Retinal + NADH + H+ (R02124, EC 1.1.1.1). Catalysed by S-(hydroxymethyl)glutathione dehydrogenase / alcohol dehydrogenase: L4174_012415; alcohol dehydrogenase, propanol-preferring: adhP (L4174_006110).
- CoA <=> Acyl-carrier protein. CoA + Apo-[acyl-carrier protein] <=> Adenosine 3',5'-bisphosphate + Acyl-carrier protein (R01625, EC 2.7.8.7). Catalysed by holo-[acyl-carrier protein] synthase: acpS (L4174_002665).
